# Bacterial secretion system - Herbaspirillum sp. DW155
KEGG pathway hew03070
Organism: Herbaspirillum sp. DW155 (Prokaryotes > Bacteria > Betaproteobacteria > Herbaspirillum)
Derived from the reference map by orthology, which does not show that the pathway is active here.
Class: Environmental Information Processing > Membrane transport

Genes:
HBDW_29400: TolC family protein [K12340]
HBDW_29610: TolC family outer membrane protein [K12340]
HBDW_35890: TolC family protein [K12340]
HBDW_29410: HlyD family type I secretion periplasmic adaptor subunit [K11003]
HBDW_29620: HlyD family type I secretion periplasmic adaptor subunit [K11003]
HBDW_35110: HlyD family type I secretion periplasmic adaptor subunit [K11003]
HBDW_29420: type I secretion system permease/ATPase [K11004]
HBDW_29630: type I secretion system permease/ATPase [K11004]
HBDW_35120: peptidase domain-containing ABC transporter [K11004]
HBDW_35880: hypothetical protein [K11004]
sctC (HBDW_24430): (GenBank) type III secretion system outer membrane ring subunit SctC [K03219]
sctJ (HBDW_24480): (GenBank) type III secretion inner membrane ring lipoprotein SctJ [K03222]
sctR (HBDW_24540): (GenBank) type III secretion system export apparatus subunit SctR [K03226]
sctS (HBDW_24530): (GenBank) type III secretion system export apparatus subunit SctS [K03227]
sctT (HBDW_24520): (GenBank) type III secretion system export apparatus subunit SctT [K03228]
sctU (HBDW_24510): (GenBank) type III secretion system export apparatus subunit SctU [K03229]
sctV (HBDW_24620): (GenBank) type III secretion system export apparatus subunit SctV [K03230]
HBDW_24580: FliI/YscN family ATPase [K03224; EC 7.4.2.8]
sctQ (HBDW_24550): (GenBank) type III secretion system cytoplasmic ring protein SctQ [K03225]
gspG (HBDW_01910): (GenBank) type II secretion system major pseudopilin GspG [K02456]
secD (HBDW_10850): (GenBank) protein translocase subunit SecD [K03072]
secF (HBDW_10860): (GenBank) protein translocase subunit SecF [K03074]
secE (HBDW_00990): (GenBank) preprotein translocase subunit SecE [K03073]
secG (HBDW_16340): (GenBank) preprotein translocase subunit SecG [K03075]
secY (HBDW_01330): (GenBank) preprotein translocase subunit SecY [K03076]
yajC (HBDW_10840): (GenBank) preprotein translocase subunit YajC [K03210]
yidC (HBDW_44760): (GenBank) membrane protein insertase YidC [K03217]
secA (HBDW_03110): (GenBank) preprotein translocase subunit SecA [K03070; EC 7.4.2.8]
ftsY (HBDW_42800): (GenBank) signal recognition particle-docking protein FtsY [K03110]
secB (HBDW_01590): (GenBank) protein-export chaperone SecB [K03071]
ffh (HBDW_03520): (GenBank) signal recognition particle protein [K03106; EC 3.6.5.4]
tatA (HBDW_42210): (GenBank) Sec-independent protein translocase subunit TatA [K03116]
tatB (HBDW_42200): (GenBank) Sec-independent protein translocase protein TatB [K03117]
tatC (HBDW_42190): (GenBank) twin-arginine translocase subunit TatC [K03118]
HBDW_00190: type VI secretion system tip protein VgrG [K11904]
HBDW_02110: hypothetical protein [K11904]
HBDW_02400: type VI secretion system tip protein VgrG [K11904]
HBDW_13610: type VI secretion system tip protein VgrG [K11904]
HBDW_22160: type VI secretion system tip protein VgrG [K11904]
vgrG (HBDW_39530): (GenBank) type VI secretion system tip protein VgrG [K11904]
HBDW_41470: type VI secretion system tip protein VgrG [K11904]
HBDW_41400: type VI secretion system tube protein Hcp [K11903]
tssJ (HBDW_41440): (GenBank) type VI secretion system lipoprotein TssJ [K11906]
tssM (HBDW_41220): (GenBank) type VI secretion system membrane subunit TssM [K11891]
icmH (HBDW_41460): (GenBank) type IVB secretion system protein IcmH/DotU [K11892]
tssH (HBDW_41360): (GenBank) type VI secretion system ATPase TssH [K11907]
